Pathway: Chloroalkane and chloroalkene degradation - Thauera humireducens SgZ-1
KEGG pathway thu00625
Organism: Thauera humireducens SgZ-1 (Prokaryotes > Bacteria > Betaproteobacteria > Thauera)
The steps and any description are KEGG's general ones. This genome's genes are matched to them by orthology.
Class: Metabolism > Xenobiotics biodegradation and metabolism

[Reactions]
* 2-Chloroethanol => Chloroacetaldehyde. 2-Chloroethanol + 2 Ferricytochrome c <=> Chloroacetaldehyde + 2 Ferrocytochrome c + 2 H+ (R05285, EC 1.1.2.8). Catalysed by alcohol dehydrogenase (cytochrome c): AC731_009670.
* trans-3-Chloro-2-propene-1-ol => trans-3-Chloroallyl aldehyde. trans-3-Chloro-2-propene-1-ol + NAD+ <=> trans-3-Chloroallyl aldehyde + NADH + H+ (R05233, EC 1.1.1.1). Catalysed by S-(hydroxymethyl)glutathione dehydrogenase / alcohol dehydrogenase: AC731_015395; alcohol dehydrogenase, propanol-preferring: AC731_005630.
* cis-3-Chloro-2-propene-1-ol => cis-3-Chloroallyl aldehyde. cis-3-Chloro-2-propene-1-ol + NAD+ <=> cis-3-Chloroallyl aldehyde + NADH + H+ (R05234, EC 1.1.1.1). Catalysed by S-(hydroxymethyl)glutathione dehydrogenase / alcohol dehydrogenase: AC731_015395; alcohol dehydrogenase, propanol-preferring: AC731_005630.
